CDP-diacylglycerol biosynthesis II in an organism or community that the file does not name
Subsystem of L_lactis_3A (DriesClose/Validation-PaRMMoSaHN), a genome-scale metabolic model of an organism or community that the file does not name. It holds 34 reactions and 3 genes.

1. sn-Glycerol-3-phosphate:NAD+ 2-oxidoreductase (rxn00611_c0), EC 1.1.1.8
   H+ + NADH + Glycerone-phosphate → NAD + Glycerol-3-phosphate  (cytosol)
   Genes: EABAIN_07195

2. sn-Glycerol-3-phosphate:NADP+ 2-oxidoreductase (rxn00612_c0), EC 1.1.1.94
   H+ + NADPH + Glycerone-phosphate → NADP + Glycerol-3-phosphate  (cytosol)
   Genes: EABAIN_07195

3. Acyl-CoA:2-acyl-sn-glycerol-3-phosphate O-acyltransferase (rxn06141_c0), EC 2.3.1.51
   Acyl-CoA + 2-Acyl-sn-glycerol 3-phosphate → H+ + CoA + 1,2-diacyl-sn-glycerol 3-phosphate  (cytosol)
   Genes: EABAIN_00450

4. CTP:phosphatidate cytidyltransferase (rxn06043_c0), EC 2.7.7.41
   CTP + 1,2-diacyl-sn-glycerol 3-phosphate ⇌ PPi + H+ + CDP-diacylglycerol  (cytosol)
   Genes: EABAIN_11735

5. 1-tetradecanoyl-sn-glycerol 3-phosphate O-acyltransferase (n-C12:0) (rxn08083_c0), EC 2.3.1.51
   H+ + Dodecanoyl-ACP + 1-dodecanoyl-sn-glycerol 3-phosphate → ACP + 1,2-didodecanoyl-sn-glycerol 3-phosphate  (cytosol)
   Genes: EABAIN_00450

6. 1-tetradecanoyl-sn-glycerol 3-phosphate O-acyltransferase (n-C14:0) (rxn08084_c0), EC 2.3.1.51
   H+ + Myristoyl-ACP + 1-tetradecanoyl-sn-glycerol 3-phosphate ⇌ ACP + 1,2-ditetradecanoyl-sn-glycerol 3-phosphate  (cytosol)
   Genes: EABAIN_00450

7. CDP-diacylglycerol synthetase (n-C14:0) (rxn08307_c0), EC 2.7.7.41
   CTP + 1,2-ditetradecanoyl-sn-glycerol 3-phosphate → PPi + H+ + CDP-1,2-ditetradecanoylglycerol  (cytosol)
   Genes: EABAIN_11735

8. CDP-diacylglycerol synthetase (n-C12:0) (rxn08306_c0), EC 2.7.7.41
   CTP + 1,2-didodecanoyl-sn-glycerol 3-phosphate → PPi + H+ + CDP-1,2-didodecanoylglycerol  (cytosol)
   Genes: EABAIN_11735

9. 1-tetradec-7-enoyl-sn-glycerol 3-phosphate O-acyltransferase (n-C14:1) (rxn08085_c0), EC 2.3.1.51
   Tetradecenoyl-ACP + 1-tetradec-7-enoyl-sn-glycerol 3-phosphate → ACP + 1,2-ditetradec-7-enoyl-sn-glycerol 3-phosphate  (cytosol)
   Genes: EABAIN_00450

10. CDP-diacylglycerol synthetase (n-C14:1) (rxn08308_c0), EC 2.7.7.41
   CTP + 1,2-ditetradec-7-enoyl-sn-glycerol 3-phosphate → PPi + H+ + CDP-1,2-ditetradec-7-enoylglycerol  (cytosol)
   Genes: EABAIN_11735

11. 1-hexadecanoyl-sn-glycerol 3-phosphate O-acyltransferase (n-C16:0) (rxn08086_c0), EC 2.3.1.51
   Palmitoyl-ACP + 1-hexadecanoyl-sn-glycerol 3-phosphate → ACP + 1,2-dihexadecanoyl-sn-glycerol 3-phosphate  (cytosol)
   Genes: EABAIN_00450

12. CDP-diacylglycerol synthetase (n-C16:0) (rxn08309_c0), EC 2.7.7.41
   CTP + 1,2-dihexadecanoyl-sn-glycerol 3-phosphate → PPi + H+ + CDP-1,2-dihexadecanoylglycerol  (cytosol)
   Genes: EABAIN_11735

13. 1-hexadec-7-enoyl-sn-glycerol 3-phosphate O-acyltransferase (n-C16:1) (rxn08087_c0), EC 2.3.1.51
   Hexadecenoyl-ACP + 1-hexadec-9-enoyl-sn-glycerol 3-phosphate → ACP + 1,2-dihexadec-9-enoyl-sn-glycerol 3-phosphate  (cytosol)
   Genes: EABAIN_00450

14. CDP-diacylglycerol synthetase (n-C16:1) (rxn08310_c0), EC 2.7.7.41
   CTP + 1,2-dihexadec-9-enoyl-sn-glycerol 3-phosphate → PPi + H+ + CDP-1,2-dihexadec-9-enoylglycerol  (cytosol)
   Genes: EABAIN_11735

15. 1-octadecanoyl-sn-glycerol 3-phosphate O-acyltransferase (n-C18:0) (rxn08088_c0), EC 2.3.1.51
   H+ + Octadecanoyl-ACP + 1-octadecanoyl-sn-glycerol 3-phosphate → ACP + 1,2-dioctadecanoyl-sn-glycerol 3-phosphate  (cytosol)
   Genes: EABAIN_00450

16. CDP-diacylglycerol synthetase (n-C18:0) (rxn08311_c0), EC 2.7.7.41
   CTP + 1,2-dioctadecanoyl-sn-glycerol 3-phosphate → PPi + H+ + CDP-1,2-dioctadecanoylglycerol  (cytosol)
   Genes: EABAIN_11735

17. 1-octadec-7-enoyl-sn-glycerol 3-phosphate O-acyltransferase (n-C18:1) (rxn08089_c0), EC 2.3.1.51
   Octadecenoyl-ACP + 1-octadec-11-enoyl-sn-glycerol 3-phosphate → ACP + 1,2-dioctadec-11-enoyl-sn-glycerol 3-phosphate  (cytosol)
   Genes: EABAIN_00450

18. CDP-diacylglycerol synthetase (n-C18:1) (rxn08312_c0), EC 2.7.7.41
   CTP + 1,2-dioctadec-11-enoyl-sn-glycerol 3-phosphate → PPi + H+ + CDP-1,2-dioctadec-11-enoylglycerol  (cytosol)
   Genes: EABAIN_11735

19. palmitoyl-1-acylglycerol-3-phosphate O-acyltransferase (rxn10211_c0), EC 2.3.1.51
   Palmitoyl-CoA + 1-hexadecanoyl-sn-glycerol 3-phosphate → CoA + 1,2-dihexadecanoyl-sn-glycerol 3-phosphate  (cytosol)
   Genes: EABAIN_00450

20. myristoyl-1-acylglycerol-3-phosphate O-acyltransferase (rxn10212_c0), EC 2.3.1.51
   H+ + Myristoyl-CoA + 1-tetradecanoyl-sn-glycerol 3-phosphate → CoA + 1,2-ditetradecanoyl-sn-glycerol 3-phosphate  (cytosol)
   Genes: EABAIN_00450

21. stearoyl-1-acylglycerol-3-phosphate O-acyltransferase (rxn10213_c0), EC 2.3.1.51
   H+ + strcoa + 1-octadecanoyl-sn-glycerol 3-phosphate → CoA + 1,2-dioctadecanoyl-sn-glycerol 3-phosphate  (cytosol)
   Genes: EABAIN_00450

22. isoheptadecanoyl-1-acylglycerol-3-phosphate O-acyltransferase (rxn10214_c0), EC 2.3.1.51
   fa11coa + 1-isoheptadecanoyl-sn-glycerol 3-phosphate → H+ + CoA + 1,2-diisoheptadecanoyl-sn-glycerol 3-phosphate  (cytosol)
   Genes: EABAIN_00450

23. isoheptadecanoyl-phosphatidate cytidylyltransferase (rxn10220_c0), EC 2.7.7.41
   CTP + 1,2-diisoheptadecanoyl-sn-glycerol 3-phosphate ⇌ PPi + H+ + CDP-1,2-diisoheptadecanoylglycerol  (cytosol)
   Genes: EABAIN_11735

24. anteisoheptadecanoyl-1-acylglycerol-3-phosphate O-acyltransferase (rxn10215_c0), EC 2.3.1.51
   fa12coa + 1-anteisoheptadecanoyl-sn-glycerol 3-phosphate → H+ + CoA + 1,2-dianteisoheptadecanoyl-sn-glycerol 3-phosphate  (cytosol)
   Genes: EABAIN_00450

25. anteisoheptadecanoyl-phosphatidate cytidylyltransferase (rxn10221_c0), EC 2.7.7.41
   CTP + 1,2-dianteisoheptadecanoyl-sn-glycerol 3-phosphate ⇌ PPi + H+ + CDP-1,2-dianteisoheptadecanoylglycerol  (cytosol)
   Genes: EABAIN_11735

26. isotetradecanoyl-1-acylglycerol-3-phosphate O-acyltransferase (rxn10216_c0), EC 2.3.1.51
   fa1coa + 1-isotetradecanoyl-sn-glycerol 3-phosphate → H+ + CoA + 1,2-diisotetradecanoyl-sn-glycerol 3-phosphate  (cytosol)
   Genes: EABAIN_00450

27. isotetradecanoyl-phosphatidate cytidylyltransferase (rxn10222_c0), EC 2.7.7.41
   CTP + 1,2-diisotetradecanoyl-sn-glycerol 3-phosphate ⇌ PPi + H+ + CDP-1,2-diisotetradecanoylglycerol  (cytosol)
   Genes: EABAIN_11735

28. isopentadecanoyl-1-acylglycerol-3-phosphate O-acyltransferase (rxn10217_c0), EC 2.3.1.51
   fa3coa + 1-isopentadecanoyl-sn-glycerol 3-phosphate → H+ + CoA + 1,2-diisopentadecanoyl-sn-glycerol 3-phosphate  (cytosol)
   Genes: EABAIN_00450

29. isopentadecanoyl-phosphatidate cytidylyltransferase (rxn10223_c0), EC 2.7.7.41
   CTP + 1,2-diisopentadecanoyl-sn-glycerol 3-phosphate ⇌ PPi + H+ + CDP-1,2-diisopentadecanoylglycerol  (cytosol)
   Genes: EABAIN_11735

30. anteisopentadecanoyl-1-acylglycerol-3-phosphate O-acyltransferase (rxn10218_c0), EC 2.3.1.51
   fa4coa + 1-anteisopentadecanoyl-sn-glycerol 3-phosphate → H+ + CoA + 1,2-dianteisopentadecanoyl-sn-glycerol 3-phosphate  (cytosol)
   Genes: EABAIN_00450

31. anteisopentadecanoyl-phosphatidate cytidylyltransferase (rxn10224_c0), EC 2.7.7.41
   CTP + 1,2-dianteisopentadecanoyl-sn-glycerol 3-phosphate ⇌ PPi + H+ + CDP-1,2-dianteisopentadecanoylglycerol  (cytosol)
   Genes: EABAIN_11735

32. isohexadecanoyl-1-acylglycerol-3-phosphate O-acyltransferase (rxn10219_c0), EC 2.3.1.51
   fa6coa + 1-isohexadecanoyl-sn-glycerol 3-phosphate → H+ + CoA + 1,2-diisohexadecanoyl-sn-glycerol 3-phosphate  (cytosol)
   Genes: EABAIN_00450

33. isohexadecanoyl-phosphatidate cytidylyltransferase (rxn10225_c0), EC 2.7.7.41
   CTP + 1,2-diisohexadecanoyl-sn-glycerol 3-phosphate ⇌ PPi + H+ + CDP-1,2-diisohexadecanoylglycerol  (cytosol)
   Genes: EABAIN_11735

34. CDP-2-O-(3'-hydroxy)geranyl-3-O-geranyl-sn-glycerol synthase (rxn10457_c0), EC 2.7.7.41
   CTP + 2-O-(3’-hydroxy)geranyl-3-O-geranyl-sn-glycerol → PPi + CDP-2-O-(3’-hydroxy)geranyl-3-O-geranyl-sn-glycerol  (cytosol)
   Genes: EABAIN_11735

Genes: EABAIN_07195, EABAIN_11735, EABAIN_00450